Pathway: Sulfur cycle - Leuconostoc gasicomitatum
KEGG pathway lgs01320
Organism: Leuconostoc gasicomitatum (Prokaryotes > Bacteria > Bacilli > Leuconostoc)
Projected from a reference pathway through KEGG orthologs, so not all of it need apply to this organism.
Class: Pathway map

Sulfur is one of the six most common chemical elements CHNOPS that constitute living organisms. This map shows a biogeochemical cycle of sulfur compounds and how different microorganisms are responsible for chemical transformations under different environments including atmospheric, hydrospheric and lithospheric environments. Details of chemical reactions and responsible enzymes are shown in map00920 for Sulfur metabolism. Here chemical transformations are represented by KEGG modules, including sulfur reduction from elemental sulfur to hydrogen sulfide by sulfur-reducing bacteria and archaea, sulfide oxidation from hydrogen sulfide to elemental sulfur by sulfur-oxidizing phototrophs, sulfur oxidataion from thiosulfate to sulfate by sulfur-oxidizing chemotrophs, dissimilatory sulfate reduction by sulfate-reducing bacteria and archaea, and assimilatory sulfate reduction by both prokaryotes and eukaryotes excluding animals.

Reactions:
* Hydrogen sulfide => L-Cysteine. O-Acetyl-L-serine + Hydrogen sulfide <=> L-Cysteine + Acetate (R00897, EC 2.5.1.47). Catalysed by cysteine synthase: cysK (LEGAS_0158).

Modules complete in this genome:
* Cysteine biosynthesis, serine => cysteine (M00021)
